Alternate Carbon Metabolism in an organism or community that the file does not name
Subsystem of SRR9220414.asm1 (Gibbons-Lab/2021_microbiome_course_data), a genome-scale metabolic model of an organism or community that the file does not name. It holds 109 reactions and 81 genes.
The model file names no subsystems; reactions are grouped by the subsystem or pathway that their identifiers have in BiGG, VMH, KEGG or MetaCyc, so a group may be only a fragment of its pathway.

- (S)-Propane-1,2-diol [extracellular space] <=> (S)-Propane-1,2-diol [cytosol]. S-Propane-1,2-diol facilitated transport, encoded by k141_1_11.
- H+ + L-Lactaldehyde + NADH <=> (S)-Propane-1,2-diol + NAD+ in the cytosol. Lacaldehyde reductase (S-propane-1,2-diol forming) (EC 1.1.1.77), encoded by k141_16_10 or k141_58_15 or k141_60_2 or k141_68_131.
- 3-Hydroxypropanal + H+ + NADPH <=> 1,3-Propanediol + NADP+ in the cytosol. 1,3-propanediol dehydrogenase, encoded by k141_58_15.
- 2-dehydro-3-deoxy-D-arabinonate <=> Glycolaldehyde + Pyruvate in the cytosol. 2-dehydro-3-deoxy-D-arabinonate Aldolase, encoded by k141_56_22.
- 2-Dehydro-D-gluconate + H+ + NADH => D-Gluconate + NAD+ in the cytosol. 2-dehydro-D-gluconate reductase (NADH), encoded by k141_47_2.
- D-Gluconate + NAD+ <=> 5-Dehydro-D-gluconate + H+ + NADH in the cytosol. 5-keto-D-gluconate 5-reductase, encoded by k141_6_17.
- 5-Dehydro-D-gluconate + H+ + NADPH => D-Gluconate + NADP+ in the cytosol. 5-dehydro-D-gluconate reductase (EC 1.1.1.69), encoded by k141_6_17.
- ATP + D-Gluconate => 6-Phospho-D-gluconate + ADP + H+ in the cytosol. Gluconokinase (EC 2.7.1.12), encoded by k141_1_155 or k141_70_29.
- 6-Phospho-D-gluconate + H2O => D-Gluconate + Phosphate in the cytosol. Phosphogluconate phosphatase, encoded by k141_46_28.
- 5-Dehydro-D-gluconate + H+ + NADH <=> L-Idonate + NAD+ in the cytosol. L-idonate 5-dehydrogenase (EC 1.1.1.264, 1.1.1.366), no gene assigned.
- 2-Dehydro-D-gluconate + H+ + NADPH => D-Gluconate + NADP+ in the cytosol. 2-dehydro-D-gluconate reductase (NADPH) (EC 1.1.1.215), encoded by k141_47_2.
- N-Acetylneuraminate => N-Acetyl-D-mannosamine + Pyruvate in the cytosol. N-Acetylneuraminate lyase (EC 4.1.3.3), encoded by k141_56_22.
- N-Acetyl-D-mannosamine + ATP => N-Acetyl-D-mannosamine 6-phosphate + ADP + H+ in the cytosol. N-acetyl-D-mannosamine kinase (EC 2.7.1.60), encoded by k141_67_38 or k141_67_8.
- N-Acetyl-D-mannosamine 6-phosphate <=> N-Acetyl-D-glucosamine 6-phosphate in the cytosol. N-acetylmannosamine 6-phosphate epimerase (EC 5.1.3.9), no gene assigned.
- N-Acetyl-D-glucosamine 6-phosphate + H2O => Acetate + D-Glucosamine 6-phosphate in the cytosol. N-acetylglucosamine-6-phosphate deacetylase (EC 3.5.1.25), encoded by k141_41_63 or k141_66_26.
- D-Glucosamine 6-phosphate + H2O => D-Fructose 6-phosphate + Ammonium in the cytosol. Glucosamine-6-phosphate deaminase (EC 3.5.99.6), encoded by k141_41_62.
- D-Fructose 6-phosphate + H2O => D-Fructose + Phosphate in the cytosol. D-fructose 6-phosphate phosphatase, encoded by k141_68_47.
- ATP + D-Fructose => ADP + D-Fructose 6-phosphate + H+ in the cytosol. Hexokinase (D-fructose:ATP) (EC 2.7.1.1, 2.7.1.4), encoded by k141_33_29 or k141_41_58 or k141_41_60 or k141_58_12 or k141_67_10.
- D-Mannose 6-phosphate <=> D-Fructose 6-phosphate in the cytosol. Mannose-6-phosphate isomerase (EC 5.3.1.8), encoded by k141_31_23 or k141_59_15.
- NAD+ + D-Sorbitol 6-phosphate <=> D-Fructose 6-phosphate + H+ + NADH in the cytosol. Sorbitol-6-phosphate dehydrogenase (EC 1.1.1.140), no gene assigned.
- D-Glucose <=> D-Fructose in the cytosol. Xylose isomerase (EC 5.3.1.5), encoded by k141_67_23.
- Adenosine + H2O => Adenine + D-Ribose in the cytosol. Adenosine hydrolase (EC 3.2.2.1, 3.2.2.7, 3.2.2.8), encoded by k141_1_119 or k141_58_13.
- ATP + D-Ribose => ADP + H+ + Alpha-D-Ribose 5-phosphate in the cytosol. Ribokinase (EC 2.7.1.15), encoded by k141_33_29 or k141_58_16 or k141_58_6.
- Alpha-D-Ribose 1-phosphate <=> Alpha-D-Ribose 5-phosphate in the cytosol. Phosphopentomutase (EC 5.4.2.2, 5.4.2.7), encoded by k141_16_53 or k141_56_16.
- H2O + Alpha-D-Ribose 5-phosphate => Phosphate + D-Ribose in the cytosol. Ribose 5-phosphate phosphatase, encoded by k141_68_47.
- Methanol + NAD+ <=> Formaldehyde + H+ + NADH in the cytosol. Alcohol dehydrogenase (methanol) (EC 1.1.1.244), encoded by k141_16_10 or k141_60_2.
- Butanol + NAD+ <=> Butanal + H+ + NADH in the cytosol. Alcohol dehydrogenase (butanol) (EC 1.1.1.-), encoded by k141_16_10 or k141_43_37.
- Butanal + H2O + NAD+ => Butyrate (n-C4:0) + 2 H+ + NADH in the cytosol. Aldehyde dehydrogenase (butanal, NAD), encoded by k141_68_131.
- H2O + NAD+ + Phenylacetaldehyde <=> 2 H+ + NADH + Phenylacetic acid in the cytosol. Aldehyde dehydrogenase (phenylacetaldehyde, NAD) (EC 1.2.1.39, 1.2.1.5), encoded by k141_68_131.
- H2O + NADP+ + Propanal => 2 H+ + NADPH + Propionate (n-C3:0) in the cytosol. Aldehyde dehydrogenase (propanal, NADP), encoded by k141_58_15.
- ADP + Propanoyl phosphate <=> ATP + Propionate (n-C3:0) in the cytosol. Propionate kinase (EC 2.7.2.15), encoded by k141_39_15.
- L-Arabinose <=> L-Ribulose in the cytosol. L-arabinose isomerase (EC 5.3.1.4, 5.3.1.5), encoded by k141_1_157.
- ATP + L-Ribulose => ADP + H+ + L-Ribulose 5-phosphate in the cytosol. L-ribulokinase (L-ribulose) (EC 2.7.1.16), encoded by k141_1_155 or k141_41_2.
- L-Ribulose 5-phosphate <=> D-Xylulose 5-phosphate in the cytosol. L-ribulose-phosphate 4-epimerase (EC 5.1.3.4), encoded by k141_1_156 or k141_38_8.
- L-ascorbate-6-phosphate + H2O => 3-keto-L-gulonate-6-phosphate + H+ in the cytosol. L-ascorbate 6-phosphate lactonase (EC 3.1.1.-), no gene assigned.
- 3-keto-L-gulonate-6-phosphate + H+ => CO2 + L-Xylulose 5-phosphate in the cytosol. 3-keto-L-gulonate 6-phosphate decarboxylase (EC 4.1.1.85), no gene assigned.
- L-Xylulose 5-phosphate => L-Ribulose 5-phosphate in the cytosol. L-xylulose 5-phosphate 3-epimerase (EC 5.-.-.-, 5.1.3.22), no gene assigned.
- 6-Phospho-beta-D-glucosyl-(1,4)-D-glucose + H2O => D-Glucose 6-phosphate + D-Glucose in the cytosol. 6-phospho-beta-glucosidase, no gene assigned.
- D-Glucose 1-phosphate <=> D-Glucose 6-phosphate in the cytosol. Phosphoglucomutase (EC 5.4.2.2, 5.4.2.5, 5.4.2.8), encoded by k141_16_53 or k141_56_16.
- Cyclic diguanosine monophosphate + H2O => 5-Phosphoguanylyl(3->5)guanosine + H+ in the cytosol. 3,5-cyclic-nucleotide phosphodiesterase, encoded by k141_28_41.
- Cytidine + H2O => Cytosine + D-Ribose in the cytosol. Cytidine hydrolase (EC 3.2.2.3, 3.2.2.8), encoded by k141_58_13.
- Diacetylchitobiose-6-phosphate + H2O => N-Acetyl-D-glucosamine 6-phosphate + N-Acetyl-D-glucosamine in the cytosol. Diacetylchitobiose-6-phosphate hydrolase, no gene assigned.
- 2,5-diketo-D-gluconate + H+ + NADPH => 2-Dehydro-L-gulonate + NADP+ in the cytosol. 2,5-diketo-D-gluconate reductase, encoded by k141_1_174 or k141_41_1 or k141_67_18.
- 2-Dehydro-L-gulonate + H+ + NADH => L-Idonate + NAD+ in the cytosol. 2-dehydro-L-gulonate reductase (NADH), encoded by k141_47_2.
- 2-Dehydro-L-gulonate + H+ + NADPH => L-Idonate + NADP+ in the cytosol. 2-dehydro-L-gulonate reductase (NADPH), encoded by k141_47_2.
- 2,5-diketo-D-gluconate + H+ + NADH => 5-Dehydro-D-gluconate + NAD+ in the cytosol. 2,5-diketo-D-gluconate reductase (NADH), encoded by k141_47_2.
- 2,5-diketo-D-gluconate + H+ + NADPH => 5-Dehydro-D-gluconate + NADP+ in the cytosol. 2,5-diketo-D-gluconate reductase (NADPH) (EC 1.1.1.215), encoded by k141_47_2.
- ATP + Deoxyribose => 2-Deoxy-D-ribose 5-phosphate + ADP + H+ in the cytosol. Deoxyribokinase (EC 2.7.1.15), encoded by k141_33_29 or k141_58_16 or k141_58_6.
- 2-Deoxy-D-ribose 5-phosphate => Acetaldehyde + Glyceraldehyde 3-phosphate in the cytosol. Deoxyribose-phosphate aldolase (EC 4.1.2.4), no gene assigned.
- Acetaldehyde + H2O + NAD+ => Acetate + 2 H+ + NADH in the cytosol. Aldehyde dehydrogenase (acetaldehyde, NAD) (EC 1.2.1.3, 1.2.1.5), encoded by k141_68_131.
- Acetaldehyde + H2O + NADP+ => Acetate + 2 H+ + NADPH in the cytosol. Aldehyde dehydrogenase (acetaldehyde, NADP) (EC 1.2.1.-, 1.2.1.4, 1.2.1.5), encoded by k141_58_15 or k141_68_131.
- Glyceraldehyde 3-phosphate + H2O => D-Glyceraldehyde + Phosphate in the cytosol. Glyceraldehyde-3-phosphate phosphatase, encoded by k141_68_47.
- D-Glyceraldehyde + H+ + NADH <=> Glycerol + NAD+ in the cytosol. Alcohol dehydrogenase (glycerol) (EC 1.1.1.21, 1.1.1.72), encoded by k141_16_10 or k141_43_37 or k141_58_15 or k141_60_2 or k141_68_95.
- Glycerol + NAD+ => Dihydroxyacetone + H+ + NADH in the cytosol. Glycerol dehydrogenase (EC 1.1.1.6), encoded by k141_58_15.
- Dihydroxyacetone + Phosphoenolpyruvate => Dihydroxyacetone phosphate + Pyruvate in the cytosol. Dihydroxyacetone phosphotransferase (EC 2.7.1.121), encoded by k141_1_10 or (k141_1_10 and k141_1_9).
- Dihydroxyacetone phosphate + H2O => Dihydroxyacetone + Phosphate in the cytosol. Alkaline phosphatase (EC 3.1.3.1, 3.1.3.2), encoded by k141_28_16.
- L-Fuculose 1-phosphate <=> Dihydroxyacetone phosphate + L-Lactaldehyde in the cytosol. L-fuculose 1-phosphate aldolase (EC 4.1.2.17), encoded by k141_1_156.
- Glycerol 3-phosphate + NADP+ <=> Dihydroxyacetone phosphate + H+ + NADPH in the cytosol. Glycerol-3-phosphate dehydrogenase (NADP) (EC 1.1.1.94), encoded by k141_1_82.
- H2O + L-Lactaldehyde + NAD+ => 2 H+ + L-Lactate + NADH in the cytosol. Lactaldehyde dehydrogenase (EC 1.2.1.22), encoded by k141_68_131.
- H+ + L-Lactaldehyde + NADPH => (S)-Propane-1,2-diol + NADP+ in the cytosol. Lacaldehyde reductase (S-propane-1,2-diol forming), encoded by k141_60_2.
- ATP + Glycerol => ADP + Glycerol 3-phosphate + H+ in the cytosol. Glycerol kinase (EC 2.7.1.30), encoded by k141_41_2.
- D-Fructose 1-phosphate + H2O => D-Fructose + Phosphate in the cytosol. D-fructose 1-phosphate phosphatase, encoded by k141_68_47.
- H2O + Sucrose 6-phosphate => D-Fructose + D-Glucose 6-phosphate in the cytosol. Beta-fructofuranosidase (EC 3.2.1.26), encoded by k141_47_71.
- H2O + Melibiose => D-Galactose + D-Glucose in the cytosol. A-galactosidase (melibiose) (EC 3.2.1.22), encoded by k141_13_7 or k141_47_23.
- ATP + D-Galactose <=> ADP + Alpha-D-Galactose 1-phosphate + H+ in the cytosol. Galactokinase (EC 2.7.1.6), encoded by k141_56_42.
- Alpha-D-Galactose 1-phosphate + UDPglucose <=> D-Glucose 1-phosphate + UDPgalactose in the cytosol. UDPglucose--hexose-1-phosphate uridylyltransferase (EC 2.7.7.12), encoded by k141_56_43.
- Maltopentaose + Phosphate <=> D-Glucose 1-phosphate + Maltotetraose in the cytosol. Maltodextrin phosphorylase (maltopentaose) (EC 2.4.1.1), encoded by k141_40_2.
- Maltohexaose + Phosphate <=> D-Glucose 1-phosphate + Maltopentaose in the cytosol. Maltodextrin phosphorylase (maltohexaose) (EC 2.4.1.1), encoded by k141_40_2.
- Maltoheptaose + Phosphate <=> D-Glucose 1-phosphate + Maltohexaose in the cytosol. Maltodextrin phosphorylase (maltoheptaose) (EC 2.4.1.1), encoded by k141_40_2.
- Maltose + Maltohexaose => D-Glucose + Maltoheptaose in the cytosol. Amylomaltase (maltohexaose) (EC 2.4.1.25), encoded by k141_43_32 or k141_46_13.
- H2O + Maltoheptaose => D-Glucose + Maltohexaose in the cytosol. Maltodextrin glucosidase (maltoheptaose) (EC 3.2.1.20), encoded by k141_13_21 or k141_47_23 or k141_53_60.
- H2O + Maltohexaose => D-Glucose + Maltopentaose in the cytosol. Maltodextrin glucosidase (maltohexaose) (EC 3.2.1.20), encoded by k141_13_21 or k141_47_23 or k141_53_60.
- Maltose + Maltopentaose => D-Glucose + Maltohexaose in the cytosol. Amylomaltase (maltopentaose) (EC 2.4.1.25), encoded by k141_43_32 or k141_46_13.
- H2O + Maltopentaose => D-Glucose + Maltotetraose in the cytosol. Maltodextrin glucosidase (maltopentaose) (EC 3.2.1.20, 3.2.1.74), encoded by k141_13_21 or k141_47_23 or k141_53_60.
- Maltose + Maltotetraose => D-Glucose + Maltopentaose in the cytosol. Amylomaltase (maltotetraose) (EC 2.4.1.25), encoded by k141_43_32 or k141_46_13.
- H2O + Maltotetraose => D-Glucose + Maltotriose in the cytosol. Maltodextrin glucosidase (maltotetraose), encoded by k141_13_21 or k141_47_23 or k141_53_60.
- Maltose + Maltotriose => D-Glucose + Maltotetraose in the cytosol. Amylomaltase (maltotriose) (EC 2.4.1.25), encoded by k141_43_32 or k141_46_13.
- H2O + Maltotriose => D-Glucose + Maltose in the cytosol. Maltodextrin glucosidase (maltotriose) (EC 3.2.1.20), encoded by k141_13_21 or k141_47_23 or k141_53_60.
- Trehalose <=> Maltose in the cytosol. Maltose trehalose isomerase (EC 5.4.99.16), encoded by k141_13_19 or k141_13_21 or k141_46_11.
- UDPglucose <=> UDPgalactose in the cytosol. UDPglucose 4-epimerase (EC 5.1.3.2), encoded by k141_16_13 or k141_16_40 or k141_1_193 or k141_56_69.
- Galactitol 1-phosphate + NAD+ <=> H+ + NADH + D-Tagatose 6-phosphate in the cytosol. Galactitol-1-phosphate dehydrogenase (EC 1.1.1.251), encoded by k141_68_95.
- (3S)-3-Hydroxyadipyl-CoA + NAD+ <=> H+ + NADH + 3-Oxoadipyl-CoA in the cytosol. 3-hydroxyadipyl-CoA dehydrogenase (NAD+) (EC 1.1.1.157, 1.1.1.35), encoded by k141_47_24.
- H+ + Hydroxypyruvate + NADH => (R)-Glycerate + NAD+ in the cytosol. Hydroxypyruvate reductase (NADH) (EC 1.1.1.26, 1.1.1.29, 1.1.1.81), encoded by k141_41_17 or k141_41_22 or k141_43_29 or k141_47_2.
- H+ + Hydroxypyruvate + NADPH => (R)-Glycerate + NADP+ in the cytosol. Hydroxypyruvate reductase (NADPH) (EC 1.1.1.79, 1.1.1.81), encoded by k141_41_22 or k141_47_2.
- Myo-Inositol + O2 <=> D-Glucuronate + H2O + H+ in the cytosol. Myo-Inositol:oxygen oxidoreductase (EC 1.13.99.1), no gene assigned.
- H2O + Lactose => D-Galactose + D-Glucose in the cytosol. B-galactosidase (EC 3.2.1.108, 3.2.1.23), encoded by k141_23_5 or k141_39_20 or k141_68_175.
- H2O + Lactose => D-Galactose + D-Glucose in the periplasm. B-galactosidase (EC 3.2.1.108, 3.2.1.23), encoded by k141_23_5.
- D-Malate + NAD+ => CO2 + NADH + Pyruvate in the cytosol. Malate decarboxylating oxidoreductase (decarboxylating) (EC 1.1.1.83), encoded by k141_56_50.
- FAD + Isovaleryl-CoA <=> 3-Methylbut-2-enoyl-CoA + FADH2 in the cytosol. 3-Methylbutanoyl-CoA:(acceptor) 2,3-oxidoreductase (EC 1.3.8.4, 1.3.8.7, 1.3.99.10), no gene assigned.
- 2-Methylcitrate => Cis-2-Methylaconitate + H2O in the cytosol. 2-methylcitrate dehydratase (EC 4.2.1.79), no gene assigned.
- Cis-2-Methylaconitate + H2O <=> Methylisocitrate in the cytosol. 2-methylisocitrate dehydratase (EC 4.2.1.99), encoded by k141_10_15.
- H+ + (S)-Methylmalonyl-CoA => CO2 + Propanoyl-CoA in the cytosol. Methylmalonyl-CoA decarboxylase (EC 4.1.1.41, 4.1.1.9), encoded by k141_9_8.
- Phosphate + Propanoyl-CoA => CoA + Propanoyl phosphate in the cytosol. Phosphate acetyltransferase (EC 2.3.1.222, 2.3.1.8), encoded by k141_39_14.
- 2-Oxobutanoate + CoA => Formate + Propanoyl-CoA in the cytosol. 2-Oxobutanoate formate lyase (EC 2.3.1.54), encoded by k141_53_14 or (k141_53_14 and k141_53_15).
- 2-Phosphoglycolate + H2O => Glycolate + Phosphate in the cytosol. Phosphoglycolate phosphatase (EC 3.1.3.18), encoded by k141_46_28 or k141_58_14.
- D-Mannose 1-phosphate <=> D-Mannose 6-phosphate in the cytosol. Phosphomannomutase (EC 5.4.2.8), encoded by k141_16_53 or k141_53_105 or k141_56_16.
- H2O + D-Mannose 6-phosphate => D-Mannose + Phosphate in the cytosol. Mannose 6-phosphate phosphatase, encoded by k141_68_47.
- ATP + D-Mannose => ADP + H+ + D-Mannose 6-phosphate in the cytosol. Hexokinase (D-mannose:ATP) (EC 2.7.1.1, 2.7.1.7), encoded by k141_41_60 or k141_67_8.
- H+ + D-Lactaldehyde + NADPH => (R)-Propane-1,2-diol + NADP+ in the cytosol. Propane-1,2-diol:NADP+ 1-oxidoreductase (EC 1.1.1), encoded by k141_41_1 or k141_60_2.
- H2O + D-Ribulose 5-phosphate => Phosphate + D-Ribulose in the cytosol. Ribulose-5-Phosphate Phosphatase, encoded by k141_68_47.
- H2O + Sucrose => D-Fructose + D-Glucose in the cytosol. Sucrose hydrolyzing enzyme (EC 2.4.1.10, 2.4.1.4, 2.4.1.9, 3.2.1.10, 3.2.1.20, 3.2.1.26, 3.2.1.48), encoded by k141_13_21 or k141_47_71 or k141_66_27.
- H2O + Alpha,alpha'-Trehalose 6-phosphate => D-Glucose 6-phosphate + D-Glucose in the cytosol. Trehalose-6-phosphate hydrolase (EC 3.2.1.122, 3.2.1.93), encoded by k141_13_21 or k141_66_27.
- H2O + Uridine => D-Ribose + Uracil in the cytosol. Uridine hydrolase (EC 3.2.2.3), encoded by k141_58_13.
- D-Xylose <=> D-Xylulose in the cytosol. Xylose isomerase (EC 5.3.1.5), encoded by k141_67_23.
- ATP + D-Xylulose => ADP + H+ + D-Xylulose 5-phosphate in the cytosol. Xylulokinase (EC 2.7.1.17), encoded by k141_1_155 or k141_41_2 or k141_67_37.
- Gamma-glutamyl-gamma-butyraldehyde + H2O + NADP+ <=> Gamma-glutamyl-gamma aminobutyric acid + 2 H+ + NADPH in the cytosol. Gamma-glutamyl-gamma aminobutyric acid dehydrogenase (EC 1.2.1.-), no gene assigned.
- Gamma-glutamyl-gamma aminobutyric acid + H2O => 4-Aminobutanoate + L-Glutamate in the cytosol. Gamma-glutamyl-gamma-aminobutyric acid hydrolase (EC 3.5.1.94), encoded by k141_1_158.
- ATP + L-Glutamate + Putrescine => ADP + Gamma-glutamyl-putrescine + H+ + Phosphate in the cytosol. Gamma glutamyl putrescine synthase (EC 6.3.1.11), encoded by k141_41_11.
- Gamma-glutamyl-putrescine + H2O + O2 => Gamma-glutamyl-gamma-butyraldehyde + Hydrogen peroxide + Ammonium in the cytosol. Gamma glutamyl putrescine oxidase, no gene assigned.